A KEGG organism pathway
Organism: Mycobacterium tuberculosis KZN 4207 (Prokaryotes > Bacteria > Actinomycetota > Mycobacterium)
Projected from a reference pathway through KEGG orthologs, so not all of it need apply to this organism.

[Reaction sequence 1]
(1) alpha-D-Galactose => alpha-D-Galactose 1-phosphate. ATP + alpha-D-Galactose <=> ADP + alpha-D-Galactose 1-phosphate (R01092, EC 2.7.1.6). Catalysed by galactokinase: TBSG_00633.
(2) alpha-D-Galactose 1-phosphate <=> UDP-alpha-D-galactose. UDP-glucose + alpha-D-Galactose 1-phosphate <=> D-Glucose 1-phosphate + UDP-alpha-D-galactose (R00955, EC 2.7.7.12). Catalysed by UDPglucose--hexose-1-phosphate uridylyltransferase: TBSG_00631, TBSG_00632.

[Reaction sequence 2]
(1) UDP-glucose <=> UDP-alpha-D-galactose (R00291, EC 5.1.3.2). Catalysed by UDP-glucose 4-epimerase: TBSG_00513, TBSG_03696.
(2) UDP-alpha-D-galactose <=> UDP-alpha-D-galactofuranose (R00505, EC 5.4.99.9). Catalysed by UDP-galactopyranose mutase: TBSG_03879.

[Further reactions]
  D-Tagatose 6-phosphate <=> D-Tagatose 1,6-bisphosphate. D-Tagatose 6-phosphate + ATP <=> D-Tagatose 1,6-bisphosphate + ADP (R03236, EC 2.7.1.11). Catalysed by 6-phosphofructokinase 2: TBSG_01965; ATP-dependent phosphofructokinase / diphosphate-dependent phosphofructokinase: TBSG_00966.
  D-Tagatose 6-phosphate <=> D-Tagatose 1,6-bisphosphate. CTP + D-Tagatose 6-phosphate <=> CDP + D-Tagatose 1,6-bisphosphate (R03237, EC 2.7.1.11). Catalysed by 6-phosphofructokinase 2: TBSG_01965.
  D-Tagatose 6-phosphate <=> D-Tagatose 1,6-bisphosphate. UTP + D-Tagatose 6-phosphate <=> UDP + D-Tagatose 1,6-bisphosphate (R03238, EC 2.7.1.11). Catalysed by 6-phosphofructokinase 2: TBSG_01965.
  D-Tagatose 6-phosphate <=> D-Tagatose 1,6-bisphosphate. ITP + D-Tagatose 6-phosphate <=> IDP + D-Tagatose 1,6-bisphosphate (R03239, EC 2.7.1.11). Catalysed by 6-phosphofructokinase 2: TBSG_01965.
  alpha-D-Glucose <=> alpha-D-Glucose 6-phosphate. ATP + alpha-D-Glucose <=> ADP + alpha-D-Glucose 6-phosphate (R01786, EC 2.7.1.2). Catalysed by glucokinase: TBSG_00665.
  Sucrose => D-Glucose + D-Fructose. Sucrose + H2O <=> D-Fructose + D-Glucose (R00801, EC 3.2.1.20). Catalysed by alpha-glucosidase: TBSG_01512.
  D-Glucose 1-phosphate <=> UDP-glucose. UTP + D-Glucose 1-phosphate <=> Diphosphate + UDP-glucose (R00289, EC 2.7.7.9). Catalysed by UTP--glucose-1-phosphate uridylyltransferase: TBSG_03015.
  D-Glucose 1-phosphate <=> alpha-D-Glucose 6-phosphate (R00959, EC 5.4.2.2). Catalysed by phosphoglucomutase: TBSG_00905.

The pathway described above: Galactose metabolism - Mycobacterium tuberculosis KZN 4207
KEGG pathway mtk00052
Class: Metabolism > Carbohydrate metabolism

[Modules complete in this genome]
  UDP-Gal biosynthesis, Gal => UDP-Gal (M00554)
  UDP-Galf biosynthesis, UDP-Glc => UDP-Galf (M01004)
